One subsystem of 861.4 (emmamglass/ProbioticsAndWomensHealth), a genome-scale metabolic model of Fusobacterium ulcerans: 8 reactions and 28 genes.
The model file names no subsystems; reactions are grouped by the subsystem or pathway that their identifiers have in BiGG, VMH, KEGG or MetaCyc, so a group may be only a fragment of its pathway.
Identifiers like min:Minf_1880 are KEGG genes, often of other species, which seem to stand in for this genome's matching genes.

1. ATP:selenate adenylyltransferase, EC 2.7.7.4
   Selenate + ATP <=> PPi + Adenylylselenate  (cytosol)
   Genes: min:Minf_1880 or chel:AL346_24295 or aoz:HUE56_19560 or pmob:HG718_01310 or rpd:RPD_1153 or cpat:CLPA_c35200 or rpe:RPE_1761

2. Hydrogen selenide:NADP+ oxidoreductase, EC 1.8.1.-, 1.8.1.9
   Selenite + 3 NADPH + 4 H+ <=> Selenide + 3 H2O + 3 NADP  (cytosol)
   Genes: emt:CPZ25_015905 or rha:RHA1_ro08878 or tsm:ASU32_13775 or ful:C4N20_09510 or ful:C4N20_11885

3. Selenide,Water Dikinase, EC 2.7.9.3
   H2O + ATP + Selenide <=> Phosphate + AMP + H+ + Selenophosphate  (cytosol)
   Genes: ful:C4N20_10855

4. Selenocysteine synthase, EC 2.9.1.1
   Selenophosphate + L-Seryl-tRNA(Sec) <=> L-Selenocysteinyl-tRNA(Sec) + Phosphate + 2 H+  (cytosol)
   Genes: ful:C4N20_09230 or ful:C4N20_10860

5. methaneselenol:NADP+ oxidoreductase, EC 1.8.1.9
   Methylselenic acid + 2 NADPH + 3 H+ <=> Methaneselenol + 2 H2O + 2 NADP  (cytosol)
   Genes: emt:CPZ25_015905 or rha:RHA1_ro08878 or tsm:ASU32_13775 or ful:C4N20_09510 or ful:C4N20_11885

6. Selenomethionine methanethiol-lyase (deaminating), EC 4.4.1.1, 4.4.1.11
   Selenomethionine + H2O <=> Methaneselenol + NH3 + 2-Oxobutyrate  (cytosol)
   Genes: cbi:CLJ_B0032 or ful:C4N20_08560 or ful:C4N20_07405 or ful:C4N20_03970

7. Selenocystathionine L-homocysteine-lyase (deaminating), EC 4.4.1.8
   Selenocystathionine + H2O <=> Selenohomocysteine + NH3 + Pyruvate  (cytosol)
   Genes: ful:C4N20_15880 or fno:Fnod_0217 or ful:C4N20_07395 or ful:C4N20_02790 or ful:C4N20_03695 or ful:C4N20_13000

8. 5-methyltetrahydropteroyltri-L-glutamate:L-selenohomocysteine Se-methyltransferase, EC 2.1.1.13, 2.1.1.14
   5-Methyltetrahydropteroyltri-L-glutamate + Selenohomocysteine <=> Tetrahydropteroyltri-L-glutamate + Selenomethionine  (cytosol)
   Genes: daa:AKL17_2636 or ful:C4N20_01100 or dth:DICTH_0565

Genes: min:Minf_1880, chel:AL346_24295, aoz:HUE56_19560, pmob:HG718_01310, rpd:RPD_1153, cpat:CLPA_c35200, rpe:RPE_1761, emt:CPZ25_015905, rha:RHA1_ro08878, tsm:ASU32_13775, ful:C4N20_09510, ful:C4N20_11885, ful:C4N20_15880, fno:Fnod_0217, ful:C4N20_07395, ful:C4N20_02790, ful:C4N20_03695, ful:C4N20_13000, cbi:CLJ_B0032, ful:C4N20_08560, ful:C4N20_07405, ful:C4N20_03970, ful:C4N20_09230, ful:C4N20_10860, daa:AKL17_2636, ful:C4N20_01100, dth:DICTH_0565, ful:C4N20_10855

Subsystem: Selenocompound metabolism